# Caprolactam degradation - Aminobacter sp. NyZ550
KEGG pathway amio00930
Organism: Aminobacter sp. NyZ550 (Prokaryotes > Bacteria > Alphaproteobacteria > Aminobacter)
Derived from the reference map by orthology, which does not show that the pathway is active here.
Only part of this genome's gene assignments is listed here.
Class: Metabolism > Xenobiotics biodegradation and metabolism

[Reactions]
5-Carboxy-2-pentenoyl-CoA => (3S)-3-Hydroxyadipyl-CoA. 5-Carboxy-2-pentenoyl-CoA + H2O <=> (3S)-3-Hydroxyadipyl-CoA (R06942, EC 4.2.1.17). Catalysed by 3-hydroxyacyl-CoA dehydrogenase / enoyl-CoA hydratase / 3-hydroxybutyryl-CoA epimerase: N7E70_026370.
(3S)-3-Hydroxyadipyl-CoA => 3-Oxoadipyl-CoA. (3S)-3-Hydroxyadipyl-CoA + NAD+ <=> 3-Oxoadipyl-CoA + NADH + H+ (R06941, EC 1.1.1.35). Catalysed by 3-hydroxyacyl-CoA dehydrogenase / enoyl-CoA hydratase / 3-hydroxybutyryl-CoA epimerase: N7E70_026370.
